AGORA2 Escherichia coli KTE31: Pyrimidine catabolism
Organism: Escherichia coli KTE31
12 reactions and 7 genes.

1. Cytosine Deaminase, EC 3.5.4.1
   cytosine + Water + proton => Ammonium + uracil  (cytosol)
   Genes: WES_RS16015

2. Pyrimidine-Nucleoside Phosphorylase (Uracil), EC 2.4.2.2, 2.4.2.3
   hydrogenphosphate + Uridine <=> alpha-D-Ribose 1-phosphate + uracil  (cytosol)
   Genes: WES_RS20390

3. DUTP Diphosphatase, EC 3.6.1.-, 3.6.1.23, 3.6.1.9
   dUTP + Water => dUMP + proton + Diphosphate  (cytosol)
   Genes: WES_RS00555

4. 5-Nucleotidase (dUMP), EC 3.1.3.5, 3.1.3.89
   dUMP + Water => Deoxyuridine + hydrogenphosphate  (cytosol)
   Genes: WES_RS15385 or WES_RS04980

5. 5-Methylcytosine aminohydrolase, EC 3.5.4.1
   5-Methylcytosine + Water + proton => Ammonium + Thymine  (cytosol)
   Genes: WES_RS16015

6. Thymidine Phosphorylase, EC 2.4.2.2, 2.4.2.4
   hydrogenphosphate + Thymidine <=> 2-Deoxy-D-ribose 1-phosphate + Thymine  (cytosol)
   Genes: WES_RS17880

7. 5-Nucleotidase (UMP), EC 3.1.3.5
   Water + UMP => hydrogenphosphate + Uridine  (cytosol)
   Genes: WES_RS15385

8. 5-Nucleotidase (dCMP), EC 3.1.3.5, 3.1.3.89
   dCMP + Water => Deoxycytidine + hydrogenphosphate  (cytosol)
   Genes: WES_RS15385

9. Deoxycytidine Deaminase, EC 3.5.4.5
   Deoxycytidine + Water + proton => Deoxyuridine + Ammonium  (cytosol)
   Genes: WES_RS07490

10. 5-Nucleotidase (CMP), EC 3.1.3.5, 3.1.3.91
   CMP + Water => Cytidine + hydrogenphosphate  (cytosol)
   Genes: WES_RS15385

11. Cytidine Deaminase, EC 3.5.4.5
   Cytidine + Water + proton => Ammonium + Uridine  (cytosol)
   Genes: WES_RS07490

12. 5-Nucleotidase (dTMP), EC 3.1.3.35, 3.1.3.5, 3.1.3.89
   dTMP + Water => hydrogenphosphate + Thymidine  (cytosol)
   Genes: WES_RS15385